Path2Models BMID000000142016: Lipoic acid metabolism
Organism: Sulfolobus islandicus (strain Y.N.15.51 / Yellowstone #2)
4 reactions and 3 genes.
The model assigns no subsystems; reactions are grouped by the KEGG pathway of their KEGG reaction, so a group may be only a fragment of its pathway. Arrows are two-way because the pipeline did not curate directions.

1. octanoyl-[acp]:sulfur sulfurtransferase, EC 2.8.1.8
   2 5'-deoxyadenosine + 2 L-methionine zwitterion + Lipoyl-[acp] <-> 2 S-adenosyl-L-methionine + 2 a sulfur acceptor + octanoyl-[acyl-carrier protein]  (intracellular)
   Genes: lipA [YN1551_0568]
   KEGG R07768

2. protein N6-(octanoyl)lysine:sulfur sulfurtransferase, EC 2.8.1.8
   2 5'-deoxyadenosine + 2 L-methionine zwitterion + a [lipoyl-carrier protein] N6-lipoyl-L-lysine <-> 2 S-adenosyl-L-methionine + Protein N6-(octanoyl)lysine + 2 a sulfur acceptor  (intracellular)
   Genes: lipA [YN1551_0568]
   KEGG R07767

3. R07771, EC 2.7.7.63
   AMP + a [lipoyl-carrier protein] N6-lipoyl-L-lysine <-> lipoyl-AMP(1-) + apoprotein  (intracellular)
   Genes: YN1551_RS02745 [YN1551_0566] or YN1551_RS02760 [YN1551_0569]
   KEGG R07771

4. ATP:lipoate adenylyltransferase, EC 2.7.7.63
   H(+) + lipoate + ATP <-> diphosphate(3-) + lipoyl-AMP(1-)  (intracellular)
   Genes: YN1551_RS02745 [YN1551_0566] or YN1551_RS02760 [YN1551_0569]
   KEGG R07770